One subsystem of Path2Models BMID000000140455, a genome-scale metabolic model of Intrasporangium calvum (strain ATCC 23552 / DSM 43043 / JCM 3097 / NBRC 12989 / 7 KIP): 6 reactions and 4 genes.
The model assigns no subsystems; reactions are grouped by the KEGG pathway of their KEGG reaction, so a group may be only a fragment of its pathway. Arrows are two-way because the pipeline did not curate directions.

1. R07771, EC 2.7.7.63
   AMP + a [lipoyl-carrier protein] N6-lipoyl-L-lysine ⇌ lipoyl-AMP(1-) + apoprotein  (intracellular)
   Genes: Intca_1670

2. ATP:lipoate adenylyltransferase, EC 2.7.7.63
   H(+) + lipoate + ATP ⇌ diphosphate(3-) + lipoyl-AMP(1-)  (intracellular)
   Genes: Intca_1670

3. lipoyl-[acp]:protein N6-lipoyltransferase, EC 2.3.1.181
   holo-[acyl-carrier protein] + a [lipoyl-carrier protein] N6-lipoyl-L-lysine ⇌ Lipoyl-[acp] + apoprotein  (intracellular)
   Genes: Intca_2022

4. octanoyl-[acp]:sulfur sulfurtransferase, EC 2.8.1.8
   2 5'-deoxyadenosine + 2 L-methionine zwitterion + Lipoyl-[acp] ⇌ 2 S-adenosyl-L-methionine + 2 a sulfur acceptor + octanoyl-[acyl-carrier protein]  (intracellular)
   Genes: Intca_2025 or Intca_3591

5. protein N6-(octanoyl)lysine:sulfur sulfurtransferase, EC 2.8.1.8
   2 5'-deoxyadenosine + 2 L-methionine zwitterion + a [lipoyl-carrier protein] N6-lipoyl-L-lysine ⇌ 2 S-adenosyl-L-methionine + Protein N6-(octanoyl)lysine + 2 a sulfur acceptor  (intracellular)
   Genes: Intca_2025 or Intca_3591

6. octanoyl-[acp]:protein N6-octanoyltransferase, EC 2.3.1.181
   apoprotein + octanoyl-[acyl-carrier protein] ⇌ Protein N6-(octanoyl)lysine + holo-[acyl-carrier protein]  (intracellular)
   Genes: Intca_2022

Subsystem: Lipoic acid metabolism